Lysine biosynthesis in an organism or community that the file does not name
Subsystem of bin_6.draft (msysbio/microbetag), a genome-scale metabolic model of an organism or community that the file does not name. It holds 11 reactions and 12 genes.
The model file names no subsystems; reactions are grouped by the subsystem or pathway that their identifiers have in BiGG, VMH, KEGG or MetaCyc, so a group may be only a fragment of its pathway.

1. N-Succinyl-LL-2,6-diaminoheptanedioate amidohydrolase (rxn01973_c0), EC 3.5.1.18
   H2O + N-Succinyl-L-2,6-diaminopimelate <=> Succinate + LL-2,6-Diaminopimelate  (cytosol)
   Genes: bin_6.peg.3413 or bin_6.peg.1772

2. LL-2,6-Diaminoheptanedioate 2-epimerase (rxn01974_c0), EC 5.1.1.7
   LL-2,6-Diaminopimelate <=> meso-2,6-Diaminopimelate  (cytosol)
   Genes: bin_6.peg.2780

3. UDP-N-acetylmuramoyl-L-alanyl-D-glutamate:(L)-meso-2,6-diaminoheptanedioate gamma-ligase (ADP-forming) (rxn02011_c0), EC 6.3.2.13
   ATP + meso-2,6-Diaminopimelate + UDP-N-acetylmuramoyl-L-alanyl-D-glutamate => ADP + Phosphate + H+ + UDP-N-acetylmuramoyl-L-alanyl-D-gamma-glutamyl-meso-2-6-diaminopimelate  (cytosol)
   Genes: bin_6.peg.945

4. UDP-N-acetylmuramoyl-L-alanyl-D-glutamyl-meso-2,6-diaminoheptanedioate:D-alanyl-D-alanine ligase(ADP-forming) (rxn03164_c0), EC 6.3.2.10, 6.3.2.15
   ATP + Ala-Ala + UDP-N-acetylmuramoyl-L-alanyl-D-gamma-glutamyl-meso-2-6-diaminopimelate => ADP + Phosphate + H+ + UDP-N-acetylmuramoyl-L-alanyl-D-glutamyl-6-carboxy-L-lysyl-D-alanyl- D-alanine  (cytosol)
   Genes: bin_6.peg.944

5. meso-2,6-diaminoheptanedioate carboxy-lyase (L-lysine-forming) (rxn00313_c0), EC 4.1.1.20
   H+ + meso-2,6-Diaminopimelate => CO2 + L-Lysine  (cytosol)
   Genes: bin_6.peg.400 or bin_6.peg.5193 or bin_6.peg.1443

6. L-aspartate-4-semialdehyde hydro-lyase [adding pyruvate and cyclizing; (2S,4S)-4-hydroxy-2,3,4,5-tetrahydrodipicolinate-forming] (rxn40037_c0), EC 4.3.3.7
   Pyruvate + L-Aspartate4-semialdehyde <=> H2O + H+ + (2S,4S)-4-Hydroxy-2,3,4,5-tetrahydrodipicolinate  (cytosol)
   Genes: bin_6.peg.3653 or bin_6.peg.3810

7. 2,3,4,5-tetrahydrodipicolinate:NADP+ 4-oxidoreductase (rxn39452_c0)
   H2O + NADP + tetrahydrodipicolinate <=> NADPH + H+ + (2S,4S)-4-Hydroxy-2,3,4,5-tetrahydrodipicolinate  (cytosol)
   Genes: bin_6.peg.2636

8. 2,3,4,5-tetrahydrodipicolinate:NAD+ 4-oxidoreductase (rxn39451_c0), EC 1.17.1.8
   H2O + NAD + tetrahydrodipicolinate <=> NADH + H+ + (2S,4S)-4-Hydroxy-2,3,4,5-tetrahydrodipicolinate  (cytosol)
   Genes: bin_6.peg.2636

9. rxn03012 (rxn03012_c0), EC 3.5.99.-
   L-2-Amino-6-oxopimelate => H2O + H+ + tetrahydrodipicolinate  (cytosol)

10. Succinyl-CoA:2,3,4,5-tetrahydropyridine-2,6-dicarboxylate N-succinyltransferase (rxn03031_c0), EC 2.3.1.117
   H2O + Succinyl-CoA + tetrahydrodipicolinate => CoA + N-Succinyl-L-2-amino-6-oxopimelate  (cytosol)
   Genes: bin_6.peg.3411

11. 2,3,4,5-Tetrahydrodipicolinate:NADP+ oxidoreductase (rxn02929_c0), EC 1.3.1.26
   NADP + tetrahydrodipicolinate <=> NADPH + H+ + Dihydrodipicolinate  (cytosol)
   Genes: bin_6.peg.2636